F_prausnitzii_A2165 (cumbof/muODE): PEPTIDOGLYCANSYN-PWY2
Organism: an organism or community that the file does not name
14 reactions and 10 genes.

1. glutamate racemase (rxn00193_c0), EC 5.1.1.3
   L-Glutamate ⇌ D-Glutamate  (cytosol)
   Genes: CP022479_1_2491

2. UDP-N-acetylmuramoyl-L-alanine:D-glutamate ligase(ADP-forming) (rxn02008_c0), EC 6.3.2.9
   ATP + D-Glutamate + UDP-N-acetylmuramoyl-L-alanine → Phosphate + H+ + ADP + UDP-N-acetylmuramoyl-L-alanyl-D-glutamate  (cytosol)
   Genes: CP022479_1_372

3. UDP-N-acetylmuramoyl-L-alanyl-D-glutamate:(L)-meso-2,6-diaminoheptanedioate gamma-ligase (ADP-forming) (rxn02011_c0), EC 6.3.2.13
   ATP + meso-2,6-Diaminopimelate + UDP-N-acetylmuramoyl-L-alanyl-D-glutamate → Phosphate + H+ + ADP + UDP-N-acetylmuramoyl-L-alanyl-D-gamma-glutamyl-meso-2-6-diaminopimelate  (cytosol)
   Genes: CP022479_1_1410

4. UDP-N-acetylmuramoyl-L-alanyl-D-glutamyl-meso-2,6-diaminoheptanedioate:D-alanyl-D-alanine ligase(ADP-forming) (rxn03164_c0), EC 6.3.2.10
   ATP + Ala-Ala + UDP-N-acetylmuramoyl-L-alanyl-D-gamma-glutamyl-meso-2-6-diaminopimelate → Phosphate + H+ + ADP + UDP-N-acetylmuramoyl-L-alanyl-D-glutamyl-6-carboxy-L-lysyl-D-alanyl- D-alanine  (cytosol)
   Genes: CP022479_1_1415

5. UDP-N-acetylmuramoyl-L-alanyl-gamma-D-glutamyl-meso-2,6-diaminopimeloyl-D-alanyl-D-alanine:undecaprenyl-phosphate phospho-N-acetylmuramoyl-pentapeptide-transferase (rxn03904_c0), EC 2.7.8.13
   UDP-N-acetylmuramoyl-L-alanyl-D-glutamyl-6-carboxy-L-lysyl-D-alanyl- D-alanine + Undecaprenylphosphate ⇌ UMP + Undecaprenyl-diphospho-N-acetylmuramoyl-L-alanyl-D-glutamyl-meso-2-6-diaminopimeloyl-D-alanyl-D-alanine  (cytosol)

6. UDPMurAc(oyl-L-Ala-D-gamma-Glu-L-Lys-D-Ala-D-Ala):undecaprenyl-phosphate phospho-N-acetylmuramoyl-pentapeptide-transferase (rxn03903_c0), EC 2.7.8.13
   UDPMurAc(oyl-L-Ala-D-gamma-Glu-L-Lys-D-Ala-D-Ala) + Undecaprenylphosphate ⇌ UMP + MurAc(oyl-L-Ala-D-gamma-Glu-L-Lys-D-Ala-D-Ala)-diphospho- undecaprenol  (cytosol)

7. UDP-N-acetyl-D-glucosamine:N-acetyl-alpha-D-muramyl(oyl-L-Ala-gamma-D-Glu-L-Lys-D-Ala-D-Ala)-diphosphoundecaprenol 4-beta-N-acetylglucosaminlytransferase (rxn03933_c0), EC 2.4.1.227
   UDP-N-acetylglucosamine + MurAc(oyl-L-Ala-D-gamma-Glu-L-Lys-D-Ala-D-Ala)-diphospho- undecaprenol ⇌ UDP + Undecaprenyl-diphospho-N-acetylmuramoyl-(N-acetylglucosamine)-L-alanyl-gamma-D-glutamyl-L-lysyl-D-alanyl-D-alanine  (cytosol)
   Genes: CP022479_1_1412

8. UDP-N-acetyl-D-glucosamine:undecaprenyl-diphospho-N-acetylmuramoyl-L-alanyl-gamma-D-glutamyl-meso-2,6-diaminopimeloyl-D-alanyl-D-alanine 4-beta-N-acetylglucosaminlytransferase (rxn03408_c0), EC 2.4.1.227
   UDP-N-acetylglucosamine + Undecaprenyl-diphospho-N-acetylmuramoyl-L-alanyl-D-glutamyl-meso-2-6-diaminopimeloyl-D-alanyl-D-alanine ⇌ UDP + Undecaprenyl-diphospho-N-acetylmuramoyl--N-acetylglucosamine-L-ala-D-glu-meso-2-6-diaminopimeloyl-D-ala-D-ala  (cytosol)
   Genes: CP022479_1_1412

9. Phosphoenolpyruvate:UDP-N-acetyl-D-glucosamine 1-carboxyvinyl-transferase (rxn00461_c0), EC 2.5.1.7
   Phosphoenolpyruvate + UDP-N-acetylglucosamine → Phosphate + UDP-N-acetylglucosamine enolpyruvate  (cytosol)
   Genes: CP022479_1_1035 or CP022479_1_2820

10. UDP-N-acetylmuramate:NADP+ oxidoreductase (rxn02284_c0), EC 1.3.1.98
   H+ + NADH + UDP-N-acetylglucosamine enolpyruvate → NAD + UDP-MurNAc  (cytosol)
   Genes: CP022479_1_221

11. UDP-N-acetylmuramate:L-alanine ligase (ADP-forming) (rxn02286_c0), EC 6.3.2.8
   ATP + L-Alanine + UDP-MurNAc → Phosphate + H+ + ADP + UDP-N-acetylmuramoyl-L-alanine  (cytosol)
   Genes: CP022479_1_2462

12. UDP-N-acetylmuramate:NADP+ oxidoreductase (rxn02285_c0), EC 1.3.1.98
   H+ + NADPH + UDP-N-acetylglucosamine enolpyruvate → NADP + UDP-MurNAc  (cytosol)
   Genes: CP022479_1_221

13. D-AlanineD-Alanine ligase (ADP-forming) (rxn00851_c0), EC 6.3.2.4
   ATP + 2 D-Alanine → Phosphate + H+ + ADP + Ala-Ala  (cytosol)
   Genes: CP022479_1_2492

14. UDP-N-acetylmuramoyl-L-alanyl-D-glutamyl-L-lysine:alanyl-D-alanine ligase (ADP-forming) (rxn03140_c0), EC 6.3.2.10
   ATP + Ala-Ala + UDP-N-acetylmuramoyl-L-alanyl-D-glutamyl-L-lysine → Phosphate + H+ + ADP + UDP-N-acetylmuramoyl-L-alanyl-D-glutamyl-L-lysyl-D-alanyl-D-alanine  (cytosol)
   Genes: CP022479_1_1415